# Cardiolipin Biosynthesis CL(i-15:0/i-16:0/i-20:0/23:0) (PW545931)

Organism: Mus musculus
Category: Metabolic
Propagated by homology from PW466305

## Summary
Cardiolipin (CL) is an important component of the inner mitochondrial membrane where it constitutes about 20% of the total lipid composition. It is essential for the optimal function of numerous enzymes that are involved in mitochondrial energy metabolism (Wikipedia). Cardiolipin biosynthesis occurs mainly in the mitochondria, but there also exists an alternative synthesis route for CDP-diacylglycerol that takes place in the endoplasmic reticulum. This second route may supplement this pathway. All membrane-localized enzymes are coloured dark green in the image. First, dihydroxyacetone phosphate (or glycerone phosphate) from glycolysis is used by the cytosolic enzyme glycerol-3-phosphate dehydrogenase [NAD(+)] to synthesize sn-glycerol 3-phosphate. Second, the mitochondrial outer membrane enzyme glycerol-3-phosphate acyltransferase esterifies an acyl-group to the sn-1 position of sn-glycerol 3-phosphate to form 1-acyl-sn-glycerol 3-phosphate (lysophosphatidic acid or LPA). Third, the enzyme 1-acyl-sn-glycerol-3-phosphate acyltransferase converts LPA into phosphatidic acid (PA or 1,2-diacyl-sn-glycerol 3-phosphate) by esterifying an acyl-group to the sn-2 position of the glycerol backbone. PA is then transferred to the inner mitochondrial membrane to continue cardiolipin synthesis. Fourth, magnesium-dependent phosphatidate cytidylyltransferase catalyzes the conversion of PA into CDP-diacylglycerol. Fifth, CDP-diacylglycerol--glycerol-3-phosphate 3-phosphatidyltransferase synthesizes phosphatidylglycerophosphate (PGP). Sixth, phosphatidylglycerophosphatase and protein-tyrosine phosphatase dephosphorylates PGP to form phosphatidylglycerol (PG). Last, cardiolipin synthase catalyzes the synthesis of cardiolipin by transferring a phosphatidyl group from a second CDP-diacylglycerol to PG. It requires a divalent metal cation cofactor.

## Reactions among these elements
1. Dihydroxyacetone phosphate + NADH => Glycerol 3-phosphate + NAD; catalysed by Glycerol-3-phosphate dehydrogenase [NAD(+)], cytoplasmic (Gpd1)
2. Isopentadecanoyl-CoA + Glycerol 3-phosphate => Coenzyme A + LysoPA(i-15:0/0:0); catalysed by Glycerol-3-phosphate acyltransferase

## Proteins
Glycerol-3-phosphate dehydrogenase [NAD(+)], cytoplasmic (Gpd1, P13707); Glycerol-3-phosphate dehydrogenase [NAD(+)], cytoplasmic (Gpd1, Q5DTS5); 1-Acyl-sn-glycerol-3-phosphate acyltransferase epsilon (Agpat5, Q9D1E8); 1-acyl-sn-glycerol-3-phosphate acyltransferase epsilon (Agpat5, Q8CGN6); Phosphatidate cytidylyltransferase 2 (Cds2, Q99L43); Phosphatidate cytidylyltransferase 2 (Cds2, Q6NSU1); CDP-diacylglycerol--glycerol-3-phosphate 3-phosphatidyltransferase, mitochondrial (Pgs1, Q8BHF7); CDP-diacylglycerol--glycerol-3-phosphate 3-phosphatidyltransferase, mitochondrial (Pgs1, Q8R4R7); Phosphatidylglycerophosphatase and protein-tyrosine phosphatase 1 (Ptpmt1, Q66GT5); Phosphatidylglycerophosphatase and protein-tyrosine phosphatase 1 (Ptpmt1, Q9D622); Glycerol-3-phosphate acyltransferase; Cardiolipin synthase

## Genes in the diagram
Gpam, Crls1

## Metabolites
CDP-DG(i-15:0/i-16:0); Coenzyme A; Cytidine monophosphate; Cytidine triphosphate; Dihydroxyacetone phosphate; Glycerol 3-phosphate; Hydrogen Ion; Isohexadecanoyl-CoA; Isopentadecanoyl-CoA; LysoPA(i-15:0/0:0); NAD; NADH; PG(16:0/16:0); Phosphate; Pyrophosphate; Water